Pathway: Streptomycin biosynthesis - Rossellomorea sp. DA94
KEGG pathway rod00521
Organism: Rossellomorea sp. DA94 (Prokaryotes > Bacteria > Bacilli > Rossellomorea)
Projected from a reference pathway through KEGG orthologs, so not all of it need apply to this organism.
Only part of this genome's gene assignments is listed here.
Class: Metabolism > Biosynthesis of other secondary metabolites

Streptomycin is an aminocyclitol-aminoglycoside antibiotic produced by Streptomyces griseus. Streptomycin consists of aminocyclitol (streptidine), 6-deoxyhexose (streptose), and N-methyl-L-glucosamine moieties, which are formed by independent biosynthetic pathways. All of the moieties are derived from D-glucose. The streptidine moiety is synthesized via myo-inositol, which is then oxidized at C-1 and transaminated to give scyllo-inosamine. After phosphorylation, the compound is transamidinated by arginine. The same procedure is repeated at the C-3 position. The streptose moiety is made from D-glucose via a dTDP-glucose pathway. The exact biosynthetic route for the N-methyl-L-glucosamine moiety is unknown, though the biosynthetic gene cluster have been proposed.

Reactions:
D-Glucose => D-Glucose 6-phosphate. ATP + D-Glucose <=> ADP + D-Glucose 6-phosphate (R00299, EC 2.7.1.2). Catalysed by glucokinase: P8596_22280.
